Reactions with no subsystem in Actinobacillus succinogenes 130Z (part 1 of 2)
Subsystem of KBase model GCF_000017245.1, a genome-scale metabolic model of Actinobacillus succinogenes 130Z. It holds 227 reactions and 160 genes.

reaction | equation | compartment | EC | gene rule | PMID
rxn05250_c0: FACOAL160(ISO) | ATP + CoA + fa6 -> PPi + AMP + fa6coa | cytosol | 6.2.1.3 | ASUC_RS05835 | -
rxn10219_c0: isohexadecanoyl-1-acylglycerol-3-phosphate O-acyltransferase | fa6coa + 1-isohexadecanoyl-sn-glycerol 3-phosphate -> CoA + H+ + 1,2-diisohexadecanoyl-sn-glycerol 3-phosphate | cytosol | 2.3.1.51 | ASUC_RS10710 | -
rxn10225_c0: isohexadecanoyl-phosphatidate cytidylyltransferase | CTP + 1,2-diisohexadecanoyl-sn-glycerol 3-phosphate <-> PPi + H+ + CDP-1,2-diisohexadecanoylglycerol | cytosol | 2.7.7.41 | ASUC_RS10170 | -
rxn10231_c0: isohexadecanoyl-CDPdiacylglycerol-serine O-phosphatidyltransferase | L-Serine + CDP-1,2-diisohexadecanoylglycerol -> CMP + 2 H+ + Diisohexadecanoylphosphatidylserine | cytosol | 2.7.8.8 | ASUC_RS10380 | -
rxn10237_c0: isohexadecanoyl-phosphatidylserine decarboxylase | 2 H+ + Diisohexadecanoylphosphatidylserine <-> CO2 + Diisohexadecanoylphosphatidylethanolamine | cytosol | 4.1.1.65 | ASUC_RS03730 | -
rxn10264_c0: isohexadecanoyl-CDPdiacylglycerol:sn-glycerol-3-phosphate 3-phosphatidyltransferase | Glycerol-3-phosphate + CDP-1,2-diisohexadecanoylglycerol <-> CMP + Diisohexadecanoylphosphatidylglycerophosphate | cytosol | 2.7.8.5 | ASUC_RS08790 | -
rxn10270_c0: isohexadecanoyl-Phosphatidylglycerophosphate phosphohydrolase | H2O + Diisohexadecanoylphosphatidylglycerophosphate -> Phosphate + H+ + Diisohexadecanoylphosphatidylglycerol | cytosol | 3.1.3.27 | ASUC_RS07720 or ASUC_RS07815 | -
rxn10342_c0: isohexadecanoyl-cardiolipin synthase | 2 Diisohexadecanoylphosphatidylglycerol <-> Glycerol + Isohexadecanoylcardiolipin (B. subtilis) | cytosol | - | ASUC_RS00775 | -
rxn10336_c0: stearoyl-cardiolipin synthase | 2 Phosphatidylglycerol dioctadecanoyl <-> Glycerol + Stearoylcardiolipin (B. subtilis) | cytosol | - | ASUC_RS00775 | -
rxn10337_c0: isoheptadecanoyl-cardiolipin synthase | 2 Diisoheptadecanoylphosphatidylglycerol <-> Glycerol + Isoheptadecanoylcardiolipin (B. subtilis) | cytosol | - | ASUC_RS00775 | -
rxn10338_c0: anteisoheptadecanoyl-cardiolipin synthase | 2 Dianteisoheptadecanoylphosphatidylglycerol <-> Glycerol + Anteisoheptadecanoylcardiolipin (B. subtilis) | cytosol | - | ASUC_RS00775 | -
rxn10335_c0: myristoyl-cardiolipin synthase | 2 Phosphatidylglycerol ditetradecanoyl <-> Glycerol + Myristoylcardiolipin (B. subtilis) | cytosol | - | ASUC_RS00775 | -
rxn10340_c0: isopentadecanoyl-cardiolipin synthase | 2 Diisopentadecanoylphosphatidylglycerol <-> Glycerol + Isopentadecanoylcardiolipin (B. subtilis) | cytosol | - | ASUC_RS00775 | -
rxn10334_c0: palmitoyl-cardiolipin synthase | 2 Phosphatidylglycerol dihexadecanoyl <-> Glycerol + Palmitoylcardiolipin (B. subtilis) | cytosol | - | ASUC_RS00775 | -
rxn10339_c0: isotetradecanoyl-cardiolipin synthase | 2 Diisotetradecanoylphosphatidylglycerol <-> Glycerol + Isotetradecanoylcardiolipin (B. subtilis) | cytosol | - | ASUC_RS00775 | -
rxn10341_c0: anteisopentadecanoyl-cardiolipin synthase | 2 Dianteisopentadecanoylphosphatidylglycerol <-> Glycerol + Anteisopentadecanoylcardiolipin (B. subtilis) | cytosol | - | ASUC_RS00775 | -
bio1_biomass: GramNegativeBiomass auto biomass | 35.5403 H2O + 40.1102 ATP + 0.00309647 NAD + 0.00309647 NADP + 0.00309647 CoA + 0.00309647 FAD + 0.00309647 Pyridoxal phosphate + 0.00309647 S-Adenosyl-L-methionine + 0.219088 L-Glutamate + 0.00309647 Heme + 0.00309647 Mn2+ + 0.50987 Glycine + 0.00309647 Zn2+ + 0.427934 L-Alanine + 0.135407 GTP + 0.285438 L-Lysine + 0.200831 L-Aspartate + 0.00309647 GSH + 0.00309647 Sulfate + 0.246697 L-Arginine + 0.0841036 CTP + 0.219088 L-Glutamine + 0.179456 L-Serine + 0.00309647 TPP + 0.00309647 Cu2+ + 0.127801 L-Methionine + 0.0908319 UTP + 0.00309647 Ca2+ + 0.0472019 L-Tryptophan + 0.154519 L-Phenylalanine + 0.120677 L-Tyrosine + 0.0761465 L-Cysteine + 0.00309647 Tetrahydrofolate + 0.00309647 Cl- + 0.375389 L-Leucine + 0.0176557 dATP + 0.00309647 Putrescine + 0.0792636 L-Histidine + 0.184355 L-Proline + 0.200831 L-Asparagine + 0.00309647 Co2+ + 0.352233 L-Valine + 0.211073 L-Threonine + 0.00309647 Calomide + 0.00309647 10-Formyltetrahydrofolate + 0.00309647 K+ + 0.00309647 Riboflavin + 0.0143873 dGTP + 0.00309647 Mg + 0.00309647 Spermidine + 0.241799 L-Isoleucine + 0.00309647 5-Methyltetrahydrofolate + 0.0143873 dCTP + 0.0176557 TTP + 0.00309647 Siroheme + 0.0250106 Bactoprenyl diphosphate + 0.00309647 Fe2+ + 0.00309647 fe3 + 0.00309647 ACP + 0.00309647 2-Demethylmenaquinone 8 + 0.0250106 core oligosaccharide lipid A + 0.00309647 Menaquinone 8 + 0.010648 phosphatidylethanolamine dioctadecanoyl + 0.010648 Phosphatidylglycerol dioctadecanoyl + 0.00309647 Ubiquinone-8 + 0.0250106 Peptidoglycan polymer (n subunits) + 0.010648 Diisoheptadecanoylphosphatidylethanolamine + 0.010648 Dianteisoheptadecanoylphosphatidylethanolamine + 0.010648 Diisoheptadecanoylphosphatidylglycerol + 0.010648 Dianteisoheptadecanoylphosphatidylglycerol + 0.010648 Stearoylcardiolipin (B. subtilis) + 0.010648 Isoheptadecanoylcardiolipin (B. subtilis) + 0.010648 Anteisoheptadecanoylcardiolipin (B. subtilis) + Protein biosynthesis + DNA replication + RNA transcription -> 40 ADP + 39.9969 Phosphate + 0.484604 PPi + 40 H+ + 0.00309647 Dimethylbenzimidazole + 0.00309647 Cobinamide + Biomass + 0.00309647 apo-ACP + 0.0250106 Peptidoglycan polymer (n-1 subunits) | cytosol | - | - | -
rxn10199_c0: Peptidoglycan subunit synthesis | Undecaprenyl-diphospho-N-acetylmuramoyl--N-acetylglucosamine-L-ala-D-glu-meso-2-6-diaminopimeloyl-D-ala-D-ala + Peptidoglycan polymer (n-1 subunits) <-> Bactoprenyl diphosphate + Peptidoglycan polymer (n subunits) | cytosol | - | ASUC_RS11000 and ASUC_RS03595 and ASUC_RS05335 | -
rxn10258_c0: isohexadecanoyl-Diacylglycerol kinase | ATP + 1,2-Diisohexadecanoyl-sn-glycerol <-> ADP + 1,2-diisohexadecanoyl-sn-glycerol 3-phosphate | cytosol | 2.7.1.107 | ASUC_RS01005 | -
rxn10210_c0: isohexadecanoyl-glycerol-3-phosphate O-acyltransferase | Glycerol-3-phosphate + fa6coa -> CoA + 1-isohexadecanoyl-sn-glycerol 3-phosphate | cytosol | 2.3.1.15 | ASUC_RS09120 or (ASUC_RS10360 and ASUC_RS09750 and ASUC_RS09760) | -
rxn05456_c0: 14-methyl-pentadecanoyl-ACP:[acyl-carrier-protein] transferase | CoA + 2 H+ + 14-methyl-pentadecanoyl-ACP <-> fa6coa + ACP | cytosol | 2.3.1.0 | ASUC_RS10350 | -
rxn05457_c0: [Acyl-carrier-protein] acetyltransferase | CoA + Myristoyl-ACP <-> Myristoyl-CoA + ACP | cytosol | - | ASUC_RS10350 | -
rxn10203_c0: myristoyl-glycerol-3-phosphate O-acyltransferase | Glycerol-3-phosphate + Myristoyl-CoA -> CoA + 1-tetradecanoyl-sn-glycerol 3-phosphate | cytosol | 2.3.1.15 | ASUC_RS09120 or (ASUC_RS10360 and ASUC_RS09750 and ASUC_RS09760) | -
rxn10212_c0: myristoyl-1-acylglycerol-3-phosphate O-acyltransferase | H+ + Myristoyl-CoA + 1-tetradecanoyl-sn-glycerol 3-phosphate -> CoA + 1,2-ditetradecanoyl-sn-glycerol 3-phosphate | cytosol | 2.3.1.51 | ASUC_RS10710 | -
rxn05459_c0: stearyl-ACP:[acyl-carrier-protein] transferase | CoA + H+ + Octodecanoyl-ACP <-> strcoa + ACP | cytosol | 2.3.1.3 | ASUC_RS10350 | -
rxn10213_c0: stearoyl-1-acylglycerol-3-phosphate O-acyltransferase | H+ + strcoa + 1-octadecanoyl-sn-glycerol 3-phosphate -> CoA + 1,2-dioctadecanoyl-sn-glycerol 3-phosphate | cytosol | 2.3.1.51 | ASUC_RS10710 | -
rxn05453_c0: 13-methyl-tetra-decanoyl-ACP:[acyl-carrier-protein] transferase | CoA + 2 H+ + 13-methyl-tetra-decanoyl-ACP <-> fa3coa + ACP | cytosol | 2.3.1.0 | ASUC_RS10350 | -
rxn10208_c0: isopentadecanoyl-glycerol-3-phosphate O-acyltransferase | Glycerol-3-phosphate + fa3coa -> CoA + 1-isopentadecanoyl-sn-glycerol 3-phosphate | cytosol | 2.3.1.15 | ASUC_RS09120 or (ASUC_RS10360 and ASUC_RS09750 and ASUC_RS09760) | -
rxn10217_c0: isopentadecanoyl-1-acylglycerol-3-phosphate O-acyltransferase | fa3coa + 1-isopentadecanoyl-sn-glycerol 3-phosphate -> CoA + H+ + 1,2-diisopentadecanoyl-sn-glycerol 3-phosphate | cytosol | 2.3.1.51 | ASUC_RS10710 | -
rxn10256_c0: isopentadecanoyl-Diacylglycerol kinase | ATP + 1,2-Diisopentadecanoyl-sn-glycerol <-> ADP + 1,2-diisopentadecanoyl-sn-glycerol 3-phosphate | cytosol | 2.7.1.107 | ASUC_RS01005 | -
rxn10223_c0: isopentadecanoyl-phosphatidate cytidylyltransferase | CTP + 1,2-diisopentadecanoyl-sn-glycerol 3-phosphate <-> PPi + H+ + CDP-1,2-diisopentadecanoylglycerol | cytosol | 2.7.7.41 | ASUC_RS10170 | -
rxn10262_c0: isopentadecanoyl-CDPdiacylglycerol:sn-glycerol-3-phosphate 3-phosphatidyltransferase | Glycerol-3-phosphate + CDP-1,2-diisopentadecanoylglycerol <-> CMP + Diisopentadecanoylphosphatidylglycerophosphate | cytosol | 2.7.8.5 | ASUC_RS08790 | -
rxn10268_c0: isopentadecanoyl-Phosphatidylglycerophosphate phosphohydrolase | H2O + Diisopentadecanoylphosphatidylglycerophosphate -> Phosphate + H+ + Diisopentadecanoylphosphatidylglycerol | cytosol | 3.1.3.27 | ASUC_RS07720 or ASUC_RS07815 | -
rxn10229_c0: isopentadecanoyl-CDPdiacylglycerol-serine O-phosphatidyltransferase | L-Serine + CDP-1,2-diisopentadecanoylglycerol -> CMP + 2 H+ + Diisopentadecanoylphosphatidylserine | cytosol | 2.7.8.8 | ASUC_RS10380 | -
rxn10235_c0: isopentadecanoyl-phosphatidylserine decarboxylase | 2 H+ + Diisopentadecanoylphosphatidylserine <-> CO2 + Diisopentadecanoylphosphatidylethanolamine | cytosol | 4.1.1.65 | ASUC_RS03730 | -
rxn05358_c0: 2-methylbutanoyl-CoA:[acyl-carrier-protein] transferase | 2-Methylbutyryl-CoA + ACP <-> CoA + H+ + 2-methylbutyryl-ACP | cytosol | 2.3.1.0 | ASUC_RS10350 | -
rxn05359_c0: 4-methyl-3-oxo-hexanoyl-ACP:malonyl-[acyl-carrier-protein] C-acyltransferase (decarboxylating) | Malonyl-acyl-carrierprotein- + 2-methylbutyryl-ACP -> CO2 + ACP + 4-methyl-3-oxo-hexanoyl-ACP | cytosol | 2.3.1.0 | ASUC_RS10355 | -
rxn05408_c0: 2-methylpropionyl-CoA:[acyl-carrier-protein] transferase | Isobutyryl-CoA + ACP <-> CoA + H+ + isobutyryl-ACP | cytosol | 2.3.1.0 | ASUC_RS10350 | -
rxn05409_c0: 2-methylpropionyl-ACP:malonyl-[acyl-carrier-protein] C-acyltransferase (decarboxylating) | Malonyl-acyl-carrierprotein- + isobutyryl-ACP -> CO2 + ACP + 4-methyl-3-oxo-pentanoyl-ACP | cytosol | 2.3.1.0 | ASUC_RS10355 | -
rxn05452_c0: 14-methyl-hexa-decanoyl-ACP:[acyl-carrier-protein] transferase | CoA + 2 H+ + 14-methyl-hexa-decanoyl-ACP <-> fa12coa + ACP | cytosol | 2.3.1.0 | ASUC_RS10350 | -
rxn10215_c0: anteisoheptadecanoyl-1-acylglycerol-3-phosphate O-acyltransferase | fa12coa + 1-anteisoheptadecanoyl-sn-glycerol 3-phosphate -> CoA + H+ + 1,2-dianteisoheptadecanoyl-sn-glycerol 3-phosphate | cytosol | 2.3.1.51 | ASUC_RS10710 | -
rxn10254_c0: anteisoheptadecanoyl-Diacylglycerol kinase | ATP + 1,2-Dianteisoheptadecanoyl-sn-glycerol <-> ADP + 1,2-dianteisoheptadecanoyl-sn-glycerol 3-phosphate | cytosol | 2.7.1.107 | ASUC_RS01005 | -
rxn10221_c0: anteisoheptadecanoyl-phosphatidate cytidylyltransferase | CTP + 1,2-dianteisoheptadecanoyl-sn-glycerol 3-phosphate <-> PPi + H+ + CDP-1,2-dianteisoheptadecanoylglycerol | cytosol | 2.7.7.41 | ASUC_RS10170 | -
rxn10227_c0: anteisoheptadecanoyl-CDPdiacylglycerol-serine O-phosphatidyltransferase | L-Serine + CDP-1,2-dianteisoheptadecanoylglycerol -> CMP + 2 H+ + Dianteisoheptadecanoylphosphatidylserine | cytosol | 2.7.8.8 | ASUC_RS10380 | -
rxn10233_c0: anteisoheptadecanoyl-phosphatidylserine decarboxylase | 2 H+ + Dianteisoheptadecanoylphosphatidylserine <-> CO2 + Dianteisoheptadecanoylphosphatidylethanolamine | cytosol | 4.1.1.65 | ASUC_RS03730 | -
rxn10260_c0: anteisoheptadecanoyl-CDPdiacylglycerol:sn-glycerol-3-phosphate 3-phosphatidyltransferase | Glycerol-3-phosphate + CDP-1,2-dianteisoheptadecanoylglycerol <-> CMP + Dianteisoheptadecanoylphosphatidylglycerophosphate | cytosol | 2.7.8.5 | ASUC_RS08790 | -
rxn10266_c0: anteisoheptadecanoyl-Phosphatidylglycerophosphate phosphohydrolase | H2O + Dianteisoheptadecanoylphosphatidylglycerophosphate -> Phosphate + H+ + Dianteisoheptadecanoylphosphatidylglycerol | cytosol | 3.1.3.27 | ASUC_RS07720 or ASUC_RS07815 | -
rxn10206_c0: anteisoheptadecanoyl-glycerol-3-phosphate O-acyltransferase | Glycerol-3-phosphate + fa12coa -> CoA + 1-anteisoheptadecanoyl-sn-glycerol 3-phosphate | cytosol | 2.3.1.15 | ASUC_RS09120 or (ASUC_RS10360 and ASUC_RS09750 and ASUC_RS09760) | -
rxn05451_c0: 12-methyl-tetra-decanoyl-ACP:[acyl-carrier-protein] transferase | CoA + 2 H+ + 12-methyl-tetra-decanoyl-ACP <-> fa4coa + ACP | cytosol | 2.3.1.0 | ASUC_RS10350 | -
rxn10209_c0: anteisopentadecanoyl-glycerol-3-phosphate O-acyltransferase | Glycerol-3-phosphate + fa4coa -> CoA + 1-anteisopentadecanoyl-sn-glycerol 3-phosphate | cytosol | 2.3.1.15 | ASUC_RS09120 or (ASUC_RS10360 and ASUC_RS09750 and ASUC_RS09760) | -
rxn10218_c0: anteisopentadecanoyl-1-acylglycerol-3-phosphate O-acyltransferase | fa4coa + 1-anteisopentadecanoyl-sn-glycerol 3-phosphate -> CoA + H+ + 1,2-dianteisopentadecanoyl-sn-glycerol 3-phosphate | cytosol | 2.3.1.51 | ASUC_RS10710 | -
rxn10224_c0: anteisopentadecanoyl-phosphatidate cytidylyltransferase | CTP + 1,2-dianteisopentadecanoyl-sn-glycerol 3-phosphate <-> PPi + H+ + CDP-1,2-dianteisopentadecanoylglycerol | cytosol | 2.7.7.41 | ASUC_RS10170 | -
rxn10230_c0: anteisopentadecanoyl-CDPdiacylglycerol-serine O-phosphatidyltransferase | L-Serine + CDP-1,2-dianteisopentadecanoylglycerol -> CMP + 2 H+ + Dianteisopentadecanoylphosphatidylserine | cytosol | 2.7.8.8 | ASUC_RS10380 | -
rxn10236_c0: anteisopentadecanoyl-phosphatidylserine decarboxylase | 2 H+ + Dianteisopentadecanoylphosphatidylserine <-> CO2 + Dianteisopentadecanoylphosphatidylethanolamine | cytosol | 4.1.1.65 | ASUC_RS03730 | -
rxn10263_c0: anteisopentadecanoyl-CDPdiacylglycerol:sn-glycerol-3-phosphate 3-phosphatidyltransferase | Glycerol-3-phosphate + CDP-1,2-dianteisopentadecanoylglycerol <-> CMP + Dianteisopentadecanoylphosphatidylglycerophosphate | cytosol | 2.7.8.5 | ASUC_RS08790 | -
rxn10269_c0: anteisopentadecanoyl-Phosphatidylglycerophosphate phosphohydrolase | H2O + Dianteisopentadecanoylphosphatidylglycerophosphate -> Phosphate + H+ + Dianteisopentadecanoylphosphatidylglycerol | cytosol | 3.1.3.27 | ASUC_RS07720 or ASUC_RS07815 | -
rxn10257_c0: anteisopentadecanoyl-Diacylglycerol kinase | ATP + 1,2-Dianteisopentadecanoyl-sn-glycerol <-> ADP + 1,2-dianteisopentadecanoyl-sn-glycerol 3-phosphate | cytosol | 2.7.1.107 | ASUC_RS01005 | -
rxn05455_c0: 12-methyl-tridecanoyl-ACP:[acyl-carrier-protein] transferase | CoA + 2 H+ + 12-methyl-tridecanoyl-ACP <-> fa1coa + ACP | cytosol | 2.3.1.0 | ASUC_RS10350 | -
rxn10216_c0: isotetradecanoyl-1-acylglycerol-3-phosphate O-acyltransferase | fa1coa + 1-isotetradecanoyl-sn-glycerol 3-phosphate -> CoA + H+ + 1,2-diisotetradecanoyl-sn-glycerol 3-phosphate | cytosol | 2.3.1.51 | ASUC_RS10710 | -
rxn10222_c0: isotetradecanoyl-phosphatidate cytidylyltransferase | CTP + 1,2-diisotetradecanoyl-sn-glycerol 3-phosphate <-> PPi + H+ + CDP-1,2-diisotetradecanoylglycerol | cytosol | 2.7.7.41 | ASUC_RS10170 | -
rxn10228_c0: isotetradecanoyl-CDPdiacylglycerol-serine O-phosphatidyltransferase | L-Serine + CDP-1,2-diisotetradecanoylglycerol -> CMP + 2 H+ + Diisotetradecanoylphosphatidylserine | cytosol | 2.7.8.8 | ASUC_RS10380 | -
rxn10234_c0: isotetradecanoyl-phosphatidylserine decarboxylase | 2 H+ + Diisotetradecanoylphosphatidylserine <-> CO2 + Diisotetradecanoylphosphatidylethanolamine | cytosol | 4.1.1.65 | ASUC_RS03730 | -
rxn10261_c0: isotetradecanoyl-CDPdiacylglycerol:sn-glycerol-3-phosphate 3-phosphatidyltransferase | Glycerol-3-phosphate + CDP-1,2-diisotetradecanoylglycerol <-> CMP + Diisotetradecanoylphosphatidylglycerophosphate | cytosol | 2.7.8.5 | ASUC_RS08790 | -
rxn10267_c0: isotetradecanoyl-Phosphatidylglycerophosphate phosphohydrolase | H2O + Diisotetradecanoylphosphatidylglycerophosphate -> Phosphate + H+ + Diisotetradecanoylphosphatidylglycerol | cytosol | 3.1.3.27 | ASUC_RS07720 or ASUC_RS07815 | -
rxn10255_c0: isotetradecanoyl-Diacylglycerol kinase | ATP + 1,2-Diisotetradecanoyl-sn-glycerol <-> ADP + 1,2-diisotetradecanoyl-sn-glycerol 3-phosphate | cytosol | 2.7.1.107 | ASUC_RS01005 | -
rxn10207_c0: isotetradecanoyl-glycerol-3-phosphate O-acyltransferase | Glycerol-3-phosphate + fa1coa -> CoA + 1-isotetradecanoyl-sn-glycerol 3-phosphate | cytosol | 2.3.1.15 | ASUC_RS09120 or (ASUC_RS10360 and ASUC_RS09750 and ASUC_RS09760) | -
rxn05454_c0: 15-methyl-hexa-decanoyl-ACP:[acyl-carrier-protein] transferase | CoA + 2 H+ + 15-methyl-hexa-decanoyl-ACP <-> fa11coa + ACP | cytosol | 2.3.1.0 | ASUC_RS10350 | -
rxn10205_c0: isoheptadecanoyl-glycerol-3-phosphate O-acyltransferase | Glycerol-3-phosphate + fa11coa -> CoA + 1-isoheptadecanoyl-sn-glycerol 3-phosphate | cytosol | 2.3.1.15 | ASUC_RS09120 or (ASUC_RS10360 and ASUC_RS09750 and ASUC_RS09760) | -
rxn10214_c0: isoheptadecanoyl-1-acylglycerol-3-phosphate O-acyltransferase | fa11coa + 1-isoheptadecanoyl-sn-glycerol 3-phosphate -> CoA + H+ + 1,2-diisoheptadecanoyl-sn-glycerol 3-phosphate | cytosol | 2.3.1.51 | ASUC_RS10710 | -
rxn10253_c0: isoheptadecanoyl-Diacylglycerol kinase | ATP + 1,2-Diisoheptadecanoyl-sn-glycerol <-> ADP + 1,2-diisoheptadecanoyl-sn-glycerol 3-phosphate | cytosol | 2.7.1.107 | ASUC_RS01005 | -
rxn10220_c0: isoheptadecanoyl-phosphatidate cytidylyltransferase | CTP + 1,2-diisoheptadecanoyl-sn-glycerol 3-phosphate <-> PPi + H+ + CDP-1,2-diisoheptadecanoylglycerol | cytosol | 2.7.7.41 | ASUC_RS10170 | -
rxn10226_c0: isoheptadecanoyl-CDPdiacylglycerol-serine O-phosphatidyltransferase | L-Serine + CDP-1,2-diisoheptadecanoylglycerol -> CMP + 2 H+ + Diisoheptadecanoylphosphatidylserine | cytosol | 2.7.8.8 | ASUC_RS10380 | -
rxn10232_c0: isoheptadecanoyl-phosphatidylserine decarboxylase | 2 H+ + Diisoheptadecanoylphosphatidylserine <-> CO2 + Diisoheptadecanoylphosphatidylethanolamine | cytosol | 4.1.1.65 | ASUC_RS03730 | -
rxn10259_c0: isoheptadecanoyl-CDPdiacylglycerol:sn-glycerol-3-phosphate 3-phosphatidyltransferase | Glycerol-3-phosphate + CDP-1,2-diisoheptadecanoylglycerol <-> CMP + Diisoheptadecanoylphosphatidylglycerophosphate | cytosol | 2.7.8.5 | ASUC_RS08790 | -
rxn10265_c0: isoheptadecanoyl-Phosphatidylglycerophosphate phosphohydrolase | H2O + Diisoheptadecanoylphosphatidylglycerophosphate -> Phosphate + H+ + Diisoheptadecanoylphosphatidylglycerol | cytosol | 3.1.3.27 | ASUC_RS07720 or ASUC_RS07815 | -
rxn05383_c0: 3-methylbutanoyl-CoA:[acyl-carrier-protein] transferase | Isovaleryl-CoA + ACP <-> CoA + H+ + isovaleryl-ACP | cytosol | 2.3.1.0 | ASUC_RS10350 | -
rxn05384_c0: 3-methylbutanoyl-ACP:malonyl-[acyl-carrier-protein] C-acyltransferase (decarboxylating) | Malonyl-acyl-carrierprotein- + isovaleryl-ACP -> CO2 + ACP + 5-methyl-3-oxo-hexanoyl-ACP | cytosol | 2.3.1.0 | ASUC_RS10355 | -
rxn05385_c0: 5-methyl-3-oxo-hexanoyl-ACP:NADP+ oxidoreductase | NADPH + H+ + 5-methyl-3-oxo-hexanoyl-ACP <-> NADP + 5-methyl-3-hydroxy-hexanoyl-ACP | cytosol | 1.1.1.0 | ASUC_RS10345 | -
rxn05386_c0: 5-methyl-3-hydroxy-hexanoyl-ACP hydro-lyase | 5-methyl-3-hydroxy-hexanoyl-ACP -> H2O + 5-methyl-trans-hex-2-enoyl-ACP | cytosol | 4.2.1.0 | - | -
rxn05439_c0: 5-methyl-trans-hex-2-enoyl-ACP:NAD+ oxidoreductase (A-specific) | NADH + H+ + 5-methyl-trans-hex-2-enoyl-ACP -> NAD + 5-methyl-hexanoyl-ACP | cytosol | 1.3.1.0 | ASUC_RS05570 | -
rxn05388_c0: 5-methyl-hexanoyl-ACP:malonyl-[acyl-carrier-protein] C-acyltransferase (decarboxylating) | Malonyl-acyl-carrierprotein- + 5-methyl-hexanoyl-ACP -> CO2 + ACP + 7-methyl-3-oxo-octanoyl-ACP | cytosol | 2.3.1.0 | ASUC_RS10355 | -
rxn05389_c0: 7-methyl-3-oxo-octanoyl-ACP:NADP+ oxidoreductase | NADPH + H+ + 7-methyl-3-oxo-octanoyl-ACP <-> NADP + 7-methyl-3-hydroxy-octanoyl-ACP | cytosol | 1.1.1.0 | ASUC_RS10345 | -
rxn05390_c0: 7-methyl-3-hydroxy-octanoyl-ACP hydro-lyase | 7-methyl-3-hydroxy-octanoyl-ACP -> H2O + 7-methyl-trans-oct-2-enoyl-ACP | cytosol | 4.2.1.0 | - | -
rxn05440_c0: 7-methyl-trans-oct-2-enoyl-ACP:NAD+ oxidoreductase (A-specific) | NADH + H+ + 7-methyl-trans-oct-2-enoyl-ACP -> NAD + 7-methyl-octanoyl-ACP | cytosol | 1.3.1.0 | ASUC_RS05570 | -
rxn05392_c0: 7-methyl-octanoyl-ACP:malonyl-[acyl-carrier-protein] C-acyltransferase (decarboxylating) | Malonyl-acyl-carrierprotein- + 7-methyl-octanoyl-ACP -> CO2 + ACP + 9-methyl-3-oxo-decanoyl-ACP | cytosol | 2.3.1.0 | ASUC_RS10355 | -
rxn05393_c0: 9-methyl-3-oxo-decanoyl-ACP:NADP+ oxidoreductase | NADPH + H+ + 9-methyl-3-oxo-decanoyl-ACP <-> NADP + 9-methyl-3-hydroxy-decanoyl-ACP | cytosol | 1.1.1.0 | ASUC_RS10345 | -
rxn05394_c0: 9-methyl-3-hydroxy-decanoyl-ACP hydro-lyase | 9-methyl-3-hydroxy-decanoyl-ACP -> H2O + 9-methyl-trans-dec-2-enoyl-ACP | cytosol | 4.2.1.0 | - | -
rxn05441_c0: 9-methyl-trans-dec-2-enoyl-ACP:NAD+ oxidoreductase (A-specific) | NADH + H+ + 9-methyl-trans-dec-2-enoyl-ACP -> NAD + 9-methyl-decanoyl-ACP | cytosol | 1.3.1.0 | ASUC_RS05570 | -
rxn05396_c0: 9-methyl-decanoyl-ACP:malonyl-[acyl-carrier-protein] C-acyltransferase (decarboxylating) | Malonyl-acyl-carrierprotein- + 9-methyl-decanoyl-ACP -> CO2 + ACP + 11-methyl-3-oxo-dodecanoyl-ACP | cytosol | 2.3.1.0 | ASUC_RS10355 | -
rxn05397_c0: 11-methyl-3-oxo-dodecanoyl-ACP:NADP+ oxidoreductase | NADPH + H+ + 11-methyl-3-oxo-dodecanoyl-ACP <-> NADP + 11-methyl-3-hydroxy-dodecanoyl-ACP | cytosol | 1.1.1.0 | ASUC_RS10345 | -
rxn05398_c0: 11-methyl-3-hydroxy-dodecanoyl-ACP hydro-lyase | 11-methyl-3-hydroxy-dodecanoyl-ACP -> H2O + 11-methyl-trans-dodec-2-enoyl-ACP | cytosol | 4.2.1.0 | - | -
rxn05442_c0: 11-methyl-trans-dodec-2-enoyl-ACP:NAD+ oxidoreductase (A-specific) | NADH + H+ + 11-methyl-trans-dodec-2-enoyl-ACP -> NAD + 11-methyl-dodecanoyl-ACP | cytosol | 1.3.1.0 | ASUC_RS05570 | -
rxn05400_c0: 11-methyl-dodecanoyl-ACP:malonyl-[acyl-carrier-protein] C-acyltransferase (decarboxylating) | Malonyl-acyl-carrierprotein- + 11-methyl-dodecanoyl-ACP -> CO2 + ACP + 13-methyl-3-oxo-tetra-decanoyl-ACP | cytosol | 2.3.1.0 | ASUC_RS10355 | -
rxn05401_c0: 13-methyl-3-oxo-tetra-decanoyl-ACP:NADP+ oxidoreductase | NADPH + H+ + 13-methyl-3-oxo-tetra-decanoyl-ACP <-> NADP + 13-methyl-3-hydroxy-tetra-decanoyl-ACP | cytosol | 1.1.1.0 | ASUC_RS10345 | -
rxn05402_c0: 13-methyl-3-hydroxy-tetra-decanoyl-ACP hydro-lyase | 13-methyl-3-hydroxy-tetra-decanoyl-ACP -> H2O + 13-methyl-trans-tetra-dec-2-enoyl-ACP | cytosol | 4.2.1.0 | - | -
rxn05443_c0: 13-methyl-trans-tetra-dec-2-enoyl-ACP:NAD+ oxidoreductase (A-specific) | NADH + H+ + 13-methyl-trans-tetra-dec-2-enoyl-ACP -> NAD + 13-methyl-tetra-decanoyl-ACP | cytosol | 1.3.1.0 | ASUC_RS05570 | -
rxn05404_c0: 13-methyl-tetra-decanoyl-ACP:malonyl-[acyl-carrier-protein] C-acyltransferase (decarboxylating) | Malonyl-acyl-carrierprotein- + 13-methyl-tetra-decanoyl-ACP -> CO2 + ACP + 15-methyl-3-oxo-hexa-decanoyl-ACP | cytosol | 2.3.1.0 | ASUC_RS10355 | -
rxn05405_c0: 15-methyl-3-oxo-hexa-decanoyl-ACP:NADP+ oxidoreductase | NADPH + H+ + 15-methyl-3-oxo-hexa-decanoyl-ACP <-> NADP + 15-methyl-3-hydroxy-hexa-decanoyl-ACP | cytosol | 1.1.1.0 | ASUC_RS10345 | -
rxn05406_c0: 15-methyl-3-hydroxy-hexa-decanoyl-ACP hydro-lyase | 15-methyl-3-hydroxy-hexa-decanoyl-ACP -> H2O + 15-methyl-trans-hexa-dec-2-enoyl-ACP | cytosol | 4.2.1.0 | - | -
rxn05444_c0: 15-methyl-trans-hexa-dec-2-enoyl-ACP:NAD+ oxidoreductase (A-specific) | NADH + H+ + 15-methyl-trans-hexa-dec-2-enoyl-ACP -> NAD + 15-methyl-hexa-decanoyl-ACP | cytosol | 1.3.1.0 | ASUC_RS05570 | -
rxn05410_c0: 4-methyl-3-oxo-pentanoyl-ACP:NADP+ oxidoreductase | NADPH + H+ + 4-methyl-3-oxo-pentanoyl-ACP <-> NADP + 4-methyl-3-hydroxy-pentanoyl-ACP | cytosol | 1.1.1.0 | ASUC_RS10345 | -
rxn05360_c0: 4-methyl-3-oxo-hexanoyl-ACP:NADP+ oxidoreductase | NADPH + H+ + 4-methyl-3-oxo-hexanoyl-ACP <-> NADP + 4-methyl-3-hydroxy-hexanoyl-ACP | cytosol | 1.1.1.0 | ASUC_RS10345 | -
rxn05361_c0: 4-methyl-3-hydroxy-hexanoyl-ACP hydro-lyase | 4-methyl-3-hydroxy-hexanoyl-ACP -> H2O + 4-methyl-trans-hex-2-enoyl-ACP | cytosol | 4.2.1.0 | - | -
rxn05433_c0: 4-methyl-trans-hex-2-enoyl-ACP:NAD+ oxidoreductase (A-specific) | NADH + H+ + 4-methyl-trans-hex-2-enoyl-ACP -> NAD + 4-methyl-hexanoyl-ACP | cytosol | 1.3.1.0 | ASUC_RS05570 | -
rxn05363_c0: 4-methyl-hexanoyl-ACP:malonyl-[acyl-carrier-protein] C-acyltransferase (decarboxylating) | Malonyl-acyl-carrierprotein- + 4-methyl-hexanoyl-ACP -> CO2 + ACP + 6-methyl-3-oxo-octanoyl-ACP | cytosol | 2.3.1.0 | ASUC_RS10355 | -
rxn05364_c0: 6-methyl-3-oxo-octanoyl-ACP:NADP+ oxidoreductase | NADPH + H+ + 6-methyl-3-oxo-octanoyl-ACP <-> NADP + 6-methyl-3-hydroxy-octanoyl-ACP | cytosol | 1.1.1.0 | ASUC_RS10345 | -
rxn05365_c0: 6-methyl-3-hydroxy-octanoyl-ACP hydro-lyase | 6-methyl-3-hydroxy-octanoyl-ACP -> H2O + 6-methyl-trans-oct-2-enoyl-ACP | cytosol | 4.2.1.0 | - | -
rxn05434_c0: 6-methyl-trans-oct-2-enoyl-ACP:NAD+ oxidoreductase (A-specific) | NADH + H+ + 6-methyl-trans-oct-2-enoyl-ACP -> NAD + 6-methyl-octanoyl-ACP | cytosol | 1.3.1.0 | ASUC_RS05570 | -
rxn05367_c0: 6-methyl-octanoyl-ACP:malonyl-[acyl-carrier-protein] C-acyltransferase (decarboxylating) | Malonyl-acyl-carrierprotein- + 6-methyl-octanoyl-ACP -> CO2 + ACP + 8-methyl-3-oxo-decanoyl-ACP | cytosol | 2.3.1.0 | ASUC_RS10355 | -